One subsystem of Lactobacillus plantarum subsp. plantarum strain CGMCC 1.557 (Tjmoutinho/Lactobacillus), a genome-scale metabolic model of Lactiplantibacillus plantarum subsp. plantarum: 8 reactions and 14 genes.
The model file names no subsystems; reactions are grouped by the subsystem or pathway that their identifiers have in BiGG, VMH, KEGG or MetaCyc, so a group may be only a fragment of its pathway.

1. (S)-2-Methyl-3-oxopropanoyl-CoA:pyruvate carboxyltransferase, EC 2.1.3.1
   Pyruvate + D-methylmalonyl-CoA ⇌ Oxaloacetate + Propionyl-CoA  (cytosol)
   Genes: 337330_._9_._peg_._1862

2. Malonyl-CoA:pyruvate carboxytransferase, EC 2.1.3.1
   Pyruvate + Malonyl-CoA ⇌ Acetyl-CoA + Oxaloacetate  (cytosol)
   Genes: 337330_._9_._peg_._1862

3. propanoyl-CoA:formate C-propanoyltransferase, EC 2.3.1.-, 2.3.1.54
   CoA + 2-Oxobutyrate ⇌ Formate + Propionyl-CoA  (cytosol)
   Genes: 337330_._9_._peg_._2389

4. propanoyl-CoA:phosphate propanoyltransferase, EC 2.3.1.-, 2.3.1.222, 2.3.1.8
   Phosphate + Propionyl-CoA ⇌ CoA + Propionyl phosphate  (cytosol)
   Genes: 337330_._9_._peg_._187

5. ATP:propanoate phosphotransferase, EC 2.7.2.1, 2.7.2.15
   ATP + Propionate ⇌ ADP + Propionyl phosphate  (cytosol)
   Genes: 337330_._9_._peg_._1465 or 337330_._9_._peg_._2807 or 337330_._9_._peg_._2899

6. 3-oxopropanoate:NADP+ oxidoreductase (CoA-malonylating), EC 1.2.1.-, 1.2.1.18, 1.2.1.75
   NADP + CoA + 3-Oxopropanoate ⇌ NADPH + H+ + Malonyl-CoA  (cytosol)
   Genes: 337330_._9_._peg_._1761

7. Propane-1,3-diol:NAD+ 1-oxidoreductase, EC 1.1.1.1, 1.1.1.202
   NADH + H+ + Propanal ⇌ NAD + Optal  (cytosol)
   Genes: 337330_._9_._peg_._2181 or 337330_._9_._peg_._2182

8. 2-Hydroxybutyrate:NAD+ oxidoreductase, EC 1.1.1.27
   NAD + 2-Hydroxybutyrate ⇌ NADH + H+ + 2-Oxobutyrate  (cytosol)
   Genes: 337330_._9_._peg_._1563 or 337330_._9_._peg_._2935 or 337330_._9_._peg_._3076 or 337330_._9_._peg_._438 or 337330_._9_._peg_._566

Subsystem: Propanoate metabolism